One subsystem of blankName (saracardoso/Metabolic_Models), a genome-scale metabolic model of Homo sapiens: 33 reactions and 16 genes.

1. MAR01847, EC 3.1.6.2
   H2O + sulfoglycolithocholate → glycolithocholate + H+ + sulfate  (cytosol)
   Genes: STS
   Evidence: PMID 1606923, 10049998

2. MAR01848, EC 6.2.1.7
   AMP + choloyl-CoA + PPi → ATP + cholate + CoA  (endoplasmic reticulum)
   Genes: SLC27A5 or SLC27A2
   Evidence: PMID 10749848, 10884298, 438652
   Rhea 23535, 23532; KEGG R02794; MetaNetX MNXR105352, MNXR107728 Closed in the default model.

3. MAR01875
   cholate [extracellular] + GSH [cytosol] + HCO3- [cytosol] → cholate [cytosol] + GSH [extracellular] + HCO3- [extracellular]
   Genes: SLC7A9 or SLCO1A2 or SLCO1B3
   Evidence: PMID 11076394, 11076396, 14579113
   MetaNetX MNXR106036 Closed in the default model.

4. MAR01881
   cholate [extracellular] + HCO3- [cytosol] + S-glutathionyl-2-4-dinitrobenzene [cytosol] ⇌ cholate [cytosol] + HCO3- [extracellular] + S-glutathionyl-2-4-dinitrobenzene [extracellular]
   Genes: SLC7A9 or SLCO1A2 or SLCO1B3
   Evidence: PMID 11076394, 11076396, 14579113
   MetaNetX MNXR106049

5. MAR01876
   glycocholate [extracellular] + GSH [cytosol] + HCO3- [cytosol] ⇌ glycocholate [cytosol] + GSH [extracellular] + HCO3- [extracellular]
   Genes: SLC7A9 or SLCO1A2 or SLCO1B3
   Evidence: PMID 11076394, 11076396, 14579113
   MetaNetX MNXR106037

6. MAR01868
   ATP [cytosol] + glycocholate [cytosol] + H2O [cytosol] → ADP [cytosol] + glycocholate [extracellular] + H+ [cytosol] + Pi [cytosol]
   Genes: ABCB11 or ABCC3 or ABCC4 or SLC51A or SLC51B or ABCC11
   Evidence: PMID 12663868, 17404808, 11076396
   Rhea 50057, 50056; MetaNetX MNXR100072 Closed in the default model.

7. MAR01862
   glycocholate [extracellular] + Na+ [extracellular] → glycocholate [cytosol] + Na+ [cytosol]
   Genes: SLC10A1 or SLC10A2
   Evidence: PMID 15297262 Closed in the default model.

8. MAR01863
   glycocholate [extracellular] + 2 Na+ [extracellular] → glycocholate [cytosol] + 2 Na+ [cytosol]
   Genes: SLC10A1 or SLC10A2
   Evidence: PMID 11076396, 11819755, 17404808, 6384004
   MetaNetX MNXR100071 Closed in the default model.

9. MAR01883
   glutathionyl-leukotriene C4 [cytosol] + glycocholate [extracellular] + HCO3- [cytosol] → glutathionyl-leukotriene C4 [extracellular] + glycocholate [cytosol] + HCO3- [extracellular]
   Genes: SLC7A9 or SLCO1A2 or SLCO1B3
   Evidence: PMID 11076394, 11076396, 14579113
   MetaNetX MNXR106051 Closed in the default model.

10. MAR01887
   chenodiol [extracellular] + HCO3- [cytosol] + S-glutathionyl-2-4-dinitrobenzene [cytosol] ⇌ chenodiol [cytosol] + HCO3- [extracellular] + S-glutathionyl-2-4-dinitrobenzene [extracellular]
   Genes: SLC7A9 or SLCO1A2 or SLCO1B3
   Evidence: PMID 11076394, 11076396, 14579113
   MetaNetX MNXR106055

11. MAR01853
   ATP [cytosol] + chenodiol [cytosol] + H2O [cytosol] → ADP [cytosol] + chenodiol [extracellular] + H+ [cytosol] + Pi [cytosol]
   Genes: ABCC2 or ABCC1
   Evidence: PMID 14716480, 15209530, 15297262
   MetaNetX MNXR105414 Closed in the default model.

12. MAR01864
   chenodiol [extracellular] + 2 Na+ [extracellular] → chenodiol [cytosol] + 2 Na+ [cytosol]
   Genes: SLC10A1 or SLC10A2
   Evidence: PMID 11076396, 11819755, 17404808, 6384004
   MetaNetX MNXR105478 Closed in the default model.

13. MAR01886
   chenodiol [extracellular] + glutathionyl-leukotriene C4 [cytosol] + HCO3- [cytosol] → chenodiol [cytosol] + glutathionyl-leukotriene C4 [extracellular] + HCO3- [extracellular]
   Genes: SLC7A9 or SLCO1A2 or SLCO1B3
   Evidence: PMID 11076394, 11076396, 14579113
   MetaNetX MNXR106054 Closed in the default model.

14. MAR01888
   chenodiol [extracellular] + HCO3- [cytosol] + S-glutathionyl-ethacrynic acid [cytosol] → chenodiol [cytosol] + HCO3- [extracellular] + S-glutathionyl-ethacrynic acid [extracellular]
   Genes: SLC7A9 or SLCO1A2 or SLCO1B3
   Evidence: PMID 11076394, 11076396, 14579113
   MetaNetX MNXR106056 Closed in the default model.

15. MAR01884
   glycocholate [extracellular] + HCO3- [cytosol] + S-glutathionyl-2-4-dinitrobenzene [cytosol] → glycocholate [cytosol] + HCO3- [extracellular] + S-glutathionyl-2-4-dinitrobenzene [extracellular]
   Genes: SLC7A9 or SLCO1A2 or SLCO1B3
   Evidence: PMID 11076394, 11076396, 14579113
   MetaNetX MNXR106052 Closed in the default model.

16. MAR01885
   glycocholate [extracellular] + HCO3- [cytosol] + S-glutathionyl-ethacrynic acid [cytosol] → glycocholate [cytosol] + HCO3- [extracellular] + S-glutathionyl-ethacrynic acid [extracellular]
   Genes: SLC7A9 or SLCO1A2 or SLCO1B3
   Evidence: PMID 11076394, 11076396, 14579113
   MetaNetX MNXR106053 Closed in the default model.

17. MAR01880
   cholate [extracellular] + glutathionyl-leukotriene C4 [cytosol] + HCO3- [cytosol] → cholate [cytosol] + glutathionyl-leukotriene C4 [extracellular] + HCO3- [extracellular]
   Genes: SLC7A9 or SLCO1A2 or SLCO1B3
   Evidence: PMID 11076394, 11076396, 14579113
   MetaNetX MNXR106048 Closed in the default model.

18. MAR01882
   cholate [extracellular] + HCO3- [cytosol] + S-glutathionyl-ethacrynic acid [cytosol] → cholate [cytosol] + HCO3- [extracellular] + S-glutathionyl-ethacrynic acid [extracellular]
   Genes: SLC7A9 or SLCO1A2 or SLCO1B3
   Evidence: PMID 11076394, 11076396, 14579113
   MetaNetX MNXR106050 Closed in the default model.

19. MAR01896
   ATP [cytosol] + bilirubin-bisglucuronoside [cytosol] + H2O [cytosol] → ADP [cytosol] + bilirubin-bisglucuronoside [extracellular] + H+ [cytosol] + Pi [cytosol]
   Genes: ABCC2 or ABCC1 or ABCC3
   Evidence: PMID 16983557, 16847695
   MetaNetX MNXR96252 Closed in the default model.

20. MAR01865
   2 Na+ [extracellular] + taurocholate [extracellular] → 2 Na+ [cytosol] + taurocholate [cytosol]
   Genes: SLC10A1 or SLC10A2
   Evidence: PMID 11076396, 11819755, 17404808, 6384004
   MetaNetX MNXR104743 Closed in the default model.

21. MAR01870
   ATP [cytosol] + H2O [cytosol] + taurocholate [cytosol] → ADP [cytosol] + H+ [cytosol] + Pi [cytosol] + taurocholate [extracellular]
   Genes: ABCB11 or ABCC3 or ABCC4 or SLC51A or SLC51B or ABCC11
   Evidence: PMID 12663868, 17404808, 11076396
   Rhea 50053, 50052; MetaNetX MNXR104744 Closed in the default model.

22. MAR01877
   GSH [cytosol] + HCO3- [cytosol] + taurocholate [extracellular] → GSH [extracellular] + HCO3- [extracellular] + taurocholate [cytosol]
   Genes: SLC7A9 or SLCO1A2 or SLCO1B3
   Evidence: PMID 11076394, 11076396, 14579113
   MetaNetX MNXR106038 Closed in the default model.

23. MAR01889
   glutathionyl-leukotriene C4 [cytosol] + HCO3- [cytosol] + taurocholate [extracellular] → glutathionyl-leukotriene C4 [extracellular] + HCO3- [extracellular] + taurocholate [cytosol]
   Genes: SLC7A9 or SLCO1A2 or SLCO1B3
   Evidence: PMID 11076394, 11076396, 14579113
   MetaNetX MNXR106057 Closed in the default model.

24. MAR01890
   HCO3- [cytosol] + S-glutathionyl-2-4-dinitrobenzene [cytosol] + taurocholate [extracellular] → HCO3- [extracellular] + S-glutathionyl-2-4-dinitrobenzene [extracellular] + taurocholate [cytosol]
   Genes: SLC7A9 or SLCO1A2 or SLCO1B3
   Evidence: PMID 11076394, 11076396, 14579113
   MetaNetX MNXR106058 Closed in the default model.

25. MAR01891
   HCO3- [cytosol] + S-glutathionyl-ethacrynic acid [cytosol] + taurocholate [extracellular] → HCO3- [extracellular] + S-glutathionyl-ethacrynic acid [extracellular] + taurocholate [cytosol]
   Genes: SLC7A9 or SLCO1A2 or SLCO1B3
   Evidence: PMID 11076394, 11076396, 14579113
   MetaNetX MNXR106059 Closed in the default model.

26. MAR01866
   2 Na+ [extracellular] + taurochenodeoxycholate [extracellular] → 2 Na+ [cytosol] + taurochenodeoxycholate [cytosol]
   Genes: SLC10A1 or SLC10A2
   Evidence: PMID 11076396, 11819755, 17404808, 6384004
   MetaNetX MNXR105479 Closed in the default model.

27. MAR01872
   ATP [cytosol] + H2O [cytosol] + taurochenodeoxycholate [cytosol] → ADP [cytosol] + H+ [cytosol] + Pi [cytosol] + taurochenodeoxycholate [extracellular]
   Genes: ABCB11 or ABCC1 or ABCC3 or ABCC4 or SLC51A or SLC51B
   Evidence: PMID 12663868, 17404808, 11076396
   Rhea 50065, 50064 Closed in the default model.

28. MAR01879
   GSH [cytosol] + HCO3- [cytosol] + taurochenodeoxycholate [extracellular] → GSH [extracellular] + HCO3- [extracellular] + taurochenodeoxycholate [cytosol]
   Genes: SLC7A9 or SLCO1A2 or SLCO1B3
   Evidence: PMID 11076394, 11076396, 14579113
   MetaNetX MNXR106039 Closed in the default model.

29. MAR01892
   glutathionyl-leukotriene C4 [cytosol] + HCO3- [cytosol] + taurochenodeoxycholate [extracellular] → glutathionyl-leukotriene C4 [extracellular] + HCO3- [extracellular] + taurochenodeoxycholate [cytosol]
   Genes: SLC7A9 or SLCO1A2 or SLCO1B3
   Evidence: PMID 11076394, 11076396, 14579113
   MetaNetX MNXR106060 Closed in the default model.

30. MAR01893
   HCO3- [cytosol] + S-glutathionyl-2-4-dinitrobenzene [cytosol] + taurochenodeoxycholate [extracellular] → HCO3- [extracellular] + S-glutathionyl-2-4-dinitrobenzene [extracellular] + taurochenodeoxycholate [cytosol]
   Genes: SLC7A9 or SLCO1A2 or SLCO1B3
   Evidence: PMID 11076394, 11076396, 14579113
   MetaNetX MNXR106061 Closed in the default model.

31. MAR01894
   HCO3- [cytosol] + S-glutathionyl-ethacrynic acid [cytosol] + taurochenodeoxycholate [extracellular] → HCO3- [extracellular] + S-glutathionyl-ethacrynic acid [extracellular] + taurochenodeoxycholate [cytosol]
   Genes: SLC7A9 or SLCO1A2 or SLCO1B3
   Evidence: PMID 11076394, 11076396, 14579113
   MetaNetX MNXR106062 Closed in the default model.

32. MAR01867
   glycochenodeoxycholate [extracellular] + 2 Na+ [extracellular] → glycochenodeoxycholate [cytosol] + 2 Na+ [cytosol]
   Genes: SLC10A1 or SLC10A2
   Evidence: PMID 11076396, 11819755, 17404808, 6384004
   MetaNetX MNXR105480 Closed in the default model.

33. MAR01874
   ATP [cytosol] + glycochenodeoxycholate [cytosol] + H2O [cytosol] → ADP [cytosol] + glycochenodeoxycholate [extracellular] + H+ [cytosol] + Pi [cytosol]
   Genes: ABCB11 or ABCC3 or ABCC4 or SLC51A or SLC51B
   Evidence: PMID 12663868, 17404808, 11076396
   Rhea 50061, 50060 Closed in the default model.

Genes: STS, SLC27A5, SLC27A2, ABCC2, ABCC1, SLC10A1, SLC10A2, ABCB11, ABCC3, ABCC4, SLC51A, SLC51B, ABCC11, SLC7A9, SLCO1A2, SLCO1B3

Subsystem: Bile acid recycling